Pathway: Xylene degradation - Pseudomonas sp. Y39-6
KEGG pathway psyq00622
Organism: Pseudomonas sp. Y39-6 (Prokaryotes > Bacteria > other Gammaproteobacteria > Pseudomonas)
Projected from a reference pathway through KEGG orthologs, so not all of it need apply to this organism.
Class: Metabolism > Xenobiotics biodegradation and metabolism

Xylene degradation, xylene => methylbenzoate (module M00537, partly present):
(1) p-Xylene => 4-Methylbenzyl alcohol. Reaction R05288. No gene is listed for this step.
(2) 4-Methylbenzyl alcohol => p-Tolualdehyde. 4-Methylbenzyl alcohol + NAD+ <=> p-Tolualdehyde + NADH + H+ (R05282, EC 1.1.1.90). Catalysed by aryl-alcohol dehydrogenase: HXW90_20425.
(3) p-Tolualdehyde => Toluate. p-Tolualdehyde + NADP+ + H2O <=> Toluate + NADPH + H+ (R05289, EC 1.2.1.28). Catalysed by benzaldehyde dehydrogenase (NAD): HXW90_11970.
(4) New starting compound: o-Xylene => 2-Methylbenzyl alcohol. Reaction R05442. No gene is listed for this step.
(5) 2-Methylbenzyl alcohol => 2-Methylbenzaldehyde. 2-Methylbenzyl alcohol + NAD+ <=> 2-Methylbenzaldehyde + NADH + H+ (R05348, EC 1.1.1.90). Catalysed by aryl-alcohol dehydrogenase: HXW90_20425.
(6) 2-Methylbenzaldehyde => o-Toluate. 2-Methylbenzaldehyde + NADP+ + H2O <=> o-Toluate + NADPH + H+ (R05663, EC 1.2.1.28). Catalysed by benzaldehyde dehydrogenase (NAD): HXW90_11970.
(7) New starting compound: m-Xylene => 3-Methylbenzyl alcohol. Reaction R05443. No gene is listed for this step.
(8) 3-Methylbenzyl alcohol => 3-Methylbenzaldehyde. 3-Methylbenzyl alcohol + NAD+ <=> 3-Methylbenzaldehyde + NADH + H+ (R05347, EC 1.1.1.90). Catalysed by aryl-alcohol dehydrogenase: HXW90_20425.
(9) 3-Methylbenzaldehyde => m-Methylbenzoate. 3-Methylbenzaldehyde + NADP+ + H2O <=> m-Methylbenzoate + NADPH + H+ (R05664, EC 1.2.1.28). Catalysed by benzaldehyde dehydrogenase (NAD): HXW90_11970.

Further reactions:
  2-Hydroxy-2,4-pentadienoate => 4-Hydroxy-2-oxopentanoate. 2-Hydroxy-2,4-pentadienoate + H2O <=> 4-Hydroxy-2-oxopentanoate (R02601, EC 4.2.1.80). Catalysed by 2-keto-4-pentenoate hydratase: HXW90_10630, mhpD (HXW90_12105), HXW90_14210.
  4-Hydroxy-2-oxopentanoate => Pyruvate + Acetaldehyde. Acetaldehyde + Pyruvate <=> 4-Hydroxy-2-oxopentanoate (R00750, EC 4.1.3.39). Catalysed by 4-hydroxy 2-oxovalerate aldolase: dmpG (HXW90_12095), dmpG (HXW90_14225).
  Acetaldehyde <=> Acetyl-CoA. Acetaldehyde + CoA + NAD+ <=> Acetyl-CoA + NADH + H+ (R00228, EC 1.2.1.10). Catalysed by acetaldehyde dehydrogenase: HXW90_12100, HXW90_14220.
  2-Hydroxy-5-methyl-cis,cis-muconate <=> 2-Oxo-5-methyl-cis-muconate (R05389, EC 5.3.2.6). Catalysed by 4-oxalocrotonate tautomerase: HXW90_27135.
